Purine and Pyrimidine Biosynthesis in an organism or community that the file does not name
Subsystem of ModelinRefCondition_dudp (SystemsBioinformatics/cbmpy), a genome-scale metabolic model of an organism or community that the file does not name. It holds 17 reactions.
The model file names no subsystems; reactions are grouped by the subsystem or pathway that their identifiers have in BiGG, VMH, KEGG or MetaCyc, so a group may be only a fragment of its pathway.

1. CTP synthase (glutamine), EC 6.3.4.2
   ATP + H2O + L-Glutamine + UTP -> ADP + 2 H+ + Phosphate + L-Glutamate + CTP  (cytosol)

2. aspartate carbamoyltransferase, EC 2.1.3.2
   L-Aspartate + Carbamoyl phosphate -> H+ + Phosphate + N-Carbamoyl-L-aspartate  (cytosol)

3. dihydroorotase, EC 3.5.2.3
   H2O + (S)-Dihydroorotate <-> H+ + N-Carbamoyl-L-aspartate  (cytosol)

4. adenylosuccinate lyase, EC 4.3.2.2
   (S)-2-[5-Amino-1-(5-phospho-D-ribosyl)imidazole-4-carboxamido]succinate <-> 5-Amino-1-(5-Phospho-D-ribosyl)imidazole-4-carboxamide + Fumarate  (cytosol)

5. phosphoribosylaminoimidazolecarboxamide formyltransferase, EC 2.1.2.3
   5-Amino-1-(5-Phospho-D-ribosyl)imidazole-4-carboxamide + 10-Formyltetrahydrofolate <-> 5-Formamido-1-(5-phospho-D-ribosyl)imidazole-4-carboxamide + 5,6,7,8-Tetrahydrofolate  (cytosol)

6. IMP cyclohydrolase, EC 2.1.2.3, 3.5.4.10
   H2O + IMP <-> 5-Formamido-1-(5-phospho-D-ribosyl)imidazole-4-carboxamide  (cytosol)

7. phosphoribosylglycinamide formyltransferase, EC 2.1.2.2
   10-Formyltetrahydrofolate + N1-(5-Phospho-D-ribosyl)glycinamide <-> H+ + 5,6,7,8-Tetrahydrofolate + N2-Formyl-N1-(5-phospho-D-ribosyl)glycinamide  (cytosol)

8. phosphoribosylformylglycinamidine synthase, EC 6.3.5.3
   ATP + H2O + L-Glutamine + N2-Formyl-N1-(5-phospho-D-ribosyl)glycinamide -> ADP + H+ + Phosphate + L-Glutamate + 2-(Formamido)-N1-(5-phospho-D-ribosyl)acetamidine  (cytosol)

9. phosphoribosylaminoimidazole synthase, EC 6.3.3.1
   ATP + 2-(Formamido)-N1-(5-phospho-D-ribosyl)acetamidine -> ADP + 2 H+ + Phosphate + 5-amino-1-(5-phospho-D-ribosyl)imidazole  (cytosol)

10. adenylsuccinate lyase, EC 4.3.2.2
   N6-(1,2-Dicarboxyethyl)-AMP <-> AMP + Fumarate  (cytosol)

11. IMP dehydrogenase, EC 1.1.1.205
   NAD+ + H2O + IMP -> H+ + NADH + Xanthosine 5'-phosphate  (cytosol)

12. GMP synthase, EC 6.3.5.2
   ATP + Ammonium + Xanthosine 5'-phosphate -> 2 H+ + Diphosphate + AMP + GMP  (cytosol)

13. GMP synthase, EC 6.3.5.2
   ATP + H2O + L-Glutamine + Xanthosine 5'-phosphate -> 2 H+ + Diphosphate + L-Glutamate + AMP + GMP  (cytosol)

14. adenylosuccinate synthase, EC 6.3.4.4
   GTP + L-Aspartate + IMP -> 2 H+ + Phosphate + N6-(1,2-Dicarboxyethyl)-AMP + GDP  (cytosol)

15. orotidine-5'-phosphate decarboxylase, EC 4.1.1.23
   H+ + Orotidine 5'-phosphate -> CO2 + UMP  (cytosol)

16. orotate phosphoribosyltransferase, EC 2.4.2.10
   Diphosphate + Orotidine 5'-phosphate <-> 5-Phospho-alpha-D-ribose 1-diphosphate + Orotate  (cytosol)

17. glutamine phosphoribosyldiphosphate amidotransferase, EC 2.4.2.14
   H2O + L-Glutamine + 5-Phospho-alpha-D-ribose 1-diphosphate -> Diphosphate + L-Glutamate + 5-Phospho-beta-D-ribosylamine  (cytosol)